heme b biosynthesis IV (Gram-positive bacteria) in Diaphorobacter nitroreducens
Subsystem of Diaphorobacter-nitroreducens (paromita98/RECONSTRUCTION-OF-GENOME-SCALE-METABOLIC-MODEL), a genome-scale metabolic model of Diaphorobacter nitroreducens. It holds 3 reactions and 2 genes.

- 4 H+ + UroporphyrinogenIII -> 4 CO2 + CoproporphyrinogenIII in the cytosol. Uroporphyrinogen-III carboxy-lyase (EC 4.1.1.37), encoded by NZ_CP016278_1_3642733_3641627.
- 4 H+ + UroporphyrinogenI -> 4 CO2 + CoproporphyrinogenI in the cytosol. Uroporphyrinogen I carboxy-lyase (EC 4.1.1.37), encoded by NZ_CP016278_1_3642733_3641627.
- Fe2+ + Coproporphyrin III -> 2 H+ + Fe-coproporphyrin III in the cytosol. coproporphyrin ferrochelatase (EC 4.99.1.9), encoded by NZ_CP016278_1_647941_646916.